One subsystem of bin9_IDBA_re-assembly_contigs.fa_assembly.RAST.mdl (vicru93/Community-scale-metabolic-modelling-in-AD), a genome-scale metabolic model of an organism or community that the file does not name: 6 reactions and 4 genes.
The model file names no subsystems; reactions are grouped by the subsystem or pathway that their identifiers have in BiGG, VMH, KEGG or MetaCyc, so a group may be only a fragment of its pathway.

1. acyl-[acyl-carrier-protein] synthetase  (n-C16:1), EC 6.2.1.20
   ATP + ACP + hexadecenoate => PPi + AMP + 2 H+ + Hexadecenoyl-ACP  (cytosol)
   Genes: bin9_IDBA_re-assembly_contigs.fa_assembly.RAST.CDS.403_mRNA and bin9_IDBA_re-assembly_contigs.fa_assembly.RAST.CDS.403
   MetaNetX MNXR135718

2. 3-hydroxyacyl-[acyl-carrier-protein] dehydratase (n-C12:1), EC 4.2.1.61
   (R)-3-hydroxy-cis-dodec-5-enoyl-[acyl-carrier protein] <=> H2O + trans-3-cis-5-dodecenoyl-[acyl-carrier protein]  (cytosol)
   Genes: bin9_IDBA_re-assembly_contigs.fa_assembly.RAST.CDS.1125 and bin9_IDBA_re-assembly_contigs.fa_assembly.RAST.CDS.1125_mRNA
   MetaNetX MNXR94878

3. laurate-[acyl-carrier-protein] ligase, EC 6.2.1.20
   ATP + ddca + ACP => PPi + AMP + H+ + Dodecanoyl-ACP  (cytosol)
   Genes: bin9_IDBA_re-assembly_contigs.fa_assembly.RAST.CDS.403_mRNA and bin9_IDBA_re-assembly_contigs.fa_assembly.RAST.CDS.403
   MetaNetX MNXR117984

4. 3-hydroxyacyl-[acyl-carrier-protein] dehydratase (n-C18:0), EC 4.2.1.61
   R-3-Hydroxyoctadecanoyl-acyl-carrierprotein- <=> H2O + trans-octadec-2-enoyl-[acyl-carrier protein]  (cytosol)
   Genes: bin9_IDBA_re-assembly_contigs.fa_assembly.RAST.CDS.1125 and bin9_IDBA_re-assembly_contigs.fa_assembly.RAST.CDS.1125_mRNA

5. acyl-[acyl-carrier-protein] synthetase  (n-C14:1), EC 6.2.1.20
   ATP + ACP + tetradecenoate => PPi + AMP + 2 H+ + Tetradecenoyl-ACP  (cytosol)
   Genes: bin9_IDBA_re-assembly_contigs.fa_assembly.RAST.CDS.403_mRNA and bin9_IDBA_re-assembly_contigs.fa_assembly.RAST.CDS.403
   MetaNetX MNXR135716

6. 3-hydroxyacyl-[acyl-carrier-protein] dehydratase (n-C14:1), EC 4.2.1.61
   (R)-3-hydroxy-cis-myristol-7-eoyl-[acyl-carrier protein] <=> H2O + trans-3-cis-7-myristoleoyl-[acyl-carrier protein]  (cytosol)
   Genes: bin9_IDBA_re-assembly_contigs.fa_assembly.RAST.CDS.1125 and bin9_IDBA_re-assembly_contigs.fa_assembly.RAST.CDS.1125_mRNA
   MetaNetX MNXR94880

Genes: bin9_IDBA_re-assembly_contigs.fa_assembly.RAST.CDS.403_mRNA, bin9_IDBA_re-assembly_contigs.fa_assembly.RAST.CDS.403, bin9_IDBA_re-assembly_contigs.fa_assembly.RAST.CDS.1125, bin9_IDBA_re-assembly_contigs.fa_assembly.RAST.CDS.1125_mRNA

Subsystem: Cell Envelope Biosynthesis